One subsystem of AGORA2 Enterococcus faecium UAA210, a genome-scale metabolic model of Enterococcus faecium UAA210, version 2.01: 7 reactions and 6 genes.

1. Malate Dehydrogenase, EC 1.1.1.299, 1.1.1.37
   L-malate + NAD+ <-> H+ + NADH + Oxaloacetate  (cytosol)
   Genes: 1158635.3.1008_38.peg or 1158635.3.2408_38.peg
   Rhea 21435; KEGG R00342; MetaNetX MNXR101439

2. phosphoenolpyruvate carboxykinase, EC 4.1.1.49
   ATP + Oxaloacetate <-> ADP + CO2 + Phosphoenolpyruvate  (cytosol)
   Genes: UE9_RS15195
   MetaNetX MNXR4383

3. malic enzyme (NAD), EC 1.1.1.38
   L-malate + NAD+ -> CO2 + NADH + Pyruvate  (cytosol)
   Genes: UE9_RS14180
   MetaNetX MNXR3470

4. fumarate reductase, EC 1.3.99.1
   Fumarate + Menaquinol 8 -> Menaquinone 8 + Succinate  (cytosol)
   Genes: 1158635.3.1876_22.peg
   MetaNetX MNXR26704

5. succinate dehydrogenase, EC 1.3.5.2
   FAD + Succinate <-> FADH2 + Fumarate  (cytosol)
   Genes: UE9_RS14420
   MetaNetX MNXR82874

6. fumarate reductase, EC 1.3.99.1
   2-Demethylmenaquinol 8 + Fumarate -> 2-Demethylmenaquinone 8 + Succinate  (cytosol)
   Genes: 1158635.3.1876_22.peg
   MetaNetX MNXR69006

7. fumarate reductase, EC 1.3.99.1
   Fumarate + Ubiquinol-8 -> Ubiquinone-8 + Succinate  (cytosol)

Subsystem: Citric acid cycle